# Metabolic pathways - Staphylococcus warneri (part 4 of 6)
KEGG pathway swa01100
Organism: Staphylococcus warneri (Prokaryotes > Bacteria > Bacilli > Staphylococcus)
The steps and any description are KEGG's general ones. This genome's genes are matched to them by orthology.

Isoleucine biosynthesis, pyruvate => 2-oxobutanoate (module M00535, partly present)
3) 2-Methylmaleate <=> D-erythro-3-Methylmalate. 2-Methylmaleate + H2O <=> D-erythro-3-Methylmalate (R03898, EC 4.2.1.35). Catalysed by 3-isopropylmalate/(R)-2-methylmalate dehydratase large subunit: A284_04145; 3-isopropylmalate/(R)-2-methylmalate dehydratase small subunit: leuD.
4) D-erythro-3-Methylmalate <=> 2-Oxobutanoate. 2-Oxobutanoate + CO2 + NADH + H+ <=> D-erythro-3-Methylmalate + NAD+ (R00994, EC 1.1.1.85). Catalysed by 3-isopropylmalate dehydrogenase: A284_04150.

Assimilatory nitrate reduction, nitrate => ammonia (module M00531, partly present)
1) Nitrate <=> Nitrite. Nitrite + Acceptor + H2O <=> Nitrate + Reduced acceptor (R00798, EC 1.7.99.-). Catalysed by nitrate reductase / nitrite oxidoreductase, alpha subunit: narZ (A284_02455); nitrate reductase / nitrite oxidoreductase, beta subunit: narY (A284_02460); nitrate reductase gamma subunit: A284_02470.
2) Nitrite <=> Ammonia. Ammonia + 3 NAD+ + 2 H2O <=> Nitrite + 3 NADH + 3 H+ (R00787, EC 1.7.1.4). Catalysed by nitrite reductase [NAD(P)H] small subunit: A284_02440; nitrite reductase [NAD(P)H] large subunit: A284_02435. Alternatively: Ammonia + 3 NADP+ + 2 H2O <=> Nitrite + 3 NADPH + 3 H+ (R00789, EC 1.7.1.4). Catalysed by nitrite reductase [NAD(P)H] small subunit: A284_02440; nitrite reductase [NAD(P)H] large subunit: A284_02435.

Acylglycerol degradation (module M00098, partly present)
1) Triacylglycerol <=> 1,2-Diacyl-sn-glycerol. Triacylglycerol + H2O <=> 1,2-Diacyl-sn-glycerol + Fatty acid (R02250, EC 3.1.1.3). Catalysed by triacylglycerol lipase: A284_00210, A284_01035, A284_11615.
2) 1,2-Diacyl-sn-glycerol <=> 1-Acylglycerol. 1,2-Diacyl-sn-glycerol + H2O <=> 1-Acylglycerol + Fatty acid (R02687, EC 3.1.1.3). Catalysed by triacylglycerol lipase: A284_00210, A284_01035, A284_11615.
3) 1-Acylglycerol <=> Glycerol. Reaction R01351. No gene is listed for this step.

Galactose degradation, Leloir pathway, galactose => alpha-D-glucose-1P (module M00632, partly present)
1) D-Galactose <=> alpha-D-Galactose (R10619, EC 5.1.3.3). Catalysed by aldose 1-epimerase: A284_02835.
2) alpha-D-Galactose <=> alpha-D-Galactose 1-phosphate. Reaction R01092. No gene is listed for this step.
3) alpha-D-Galactose 1-phosphate + UDP-glucose <=> UDP-alpha-D-galactose + D-Glucose 1-phosphate. Reaction R00955. No gene is listed for this step.
4) UDP-alpha-D-galactose <=> UDP-glucose. UDP-glucose <=> UDP-alpha-D-galactose (R00291, EC 5.1.3.2). Catalysed by UDP-glucose 4-epimerase: A284_11035.

Guanine ribonucleotide degradation, GMP => Urate (module M00959, partly present)
1) GMP <=> Guanosine. GMP + H2O <=> Guanosine + Orthophosphate (R01227, EC 3.1.3.5). Catalysed by 5'-nucleotidase / UDP-sugar diphosphatase: A284_10540.
2) Guanosine <=> Guanine. Guanosine + Orthophosphate <=> Guanine + alpha-D-Ribose 1-phosphate (R02147, EC 2.4.2.1). Catalysed by purine-nucleoside phosphorylase: deoD; purine-nucleoside/S-methyl-5'-thioadenosine phosphorylase / adenosine deaminase: A284_07680.
3) Guanine <=> Xanthine. Reaction R01676. No gene is listed for this step.
4) Xanthine <=> Urate. Reaction R02103 or R02107. No gene is listed for this step.

Further reactions
* 3-Oxohexanoyl-CoA <=> Butanoyl-CoA + Acetyl-CoA. Acetyl-CoA + Butanoyl-CoA <=> CoA + 3-Oxohexanoyl-CoA (R01177, EC 2.3.1.9). Catalysed by acetyl-CoA C-acetyltransferase: A284_11470.
* Propenoyl-CoA <=> Propanoyl-CoA. Propanoyl-CoA + NADP+ <=> Propenoyl-CoA + NADPH + H+ (R00919, EC 1.3.1.-). Catalysed by acrylyl-CoA reductase (NADPH): A284_02625.
* trans,trans-Farnesyl diphosphate <=> Presqualene diphosphate. 2 trans,trans-Farnesyl diphosphate <=> Diphosphate + Presqualene diphosphate (R00702, EC 2.5.1.96). Catalysed by 4,4'-diapophytoene synthase: A284_01655.
* Catechol <=> 2-Hydroxymuconate semialdehyde. Catechol + Oxygen <=> 2-Hydroxymuconate semialdehyde (R00816, EC 1.13.11.2). Catalysed by catechol 2,3-dioxygenase: A284_01915, A284_07645.
* 2-Hydroxymuconate <=> gamma-Oxalocrotonate (R03966, EC 5.3.2.6). Catalysed by 4-oxalocrotonate tautomerase: A284_06820.
* 4-Methylcatechol <=> 2-Hydroxy-5-methyl-cis,cis-muconic semialdehyde. 4-Methylcatechol + Oxygen <=> 2-Hydroxy-5-methyl-cis,cis-muconic semialdehyde (R05295, EC 1.13.11.2). Catalysed by catechol 2,3-dioxygenase: A284_01915, A284_07645.
* 2-Hydroxy-5-methyl-cis,cis-muconate <=> 2-Oxo-5-methyl-cis-muconate (R05389, EC 5.3.2.6). Catalysed by 4-oxalocrotonate tautomerase: A284_06820.
* 2-Oxoglutarate <=> L-Glutamate. L-Glutamate + NADP+ + H2O <=> 2-Oxoglutarate + Ammonia + NADPH + H+ (R00248, EC 1.4.1.13). Catalysed by glutamate synthase (NADPH) large chain: A284_10995; glutamate synthase (NADPH) small chain: gltD (A284_10990).
* D-Erythrose 4-phosphate + Glycerone phosphate <=> Sedoheptulose 1,7-bisphosphate. Sedoheptulose 1,7-bisphosphate <=> Glycerone phosphate + D-Erythrose 4-phosphate (R01829, EC 4.1.2.13). Catalysed by fructose-bisphosphate aldolase, class I: A284_01445; fructose-bisphosphate aldolase, class II: A284_03840.
* 5'-Methylthioadenosine <=> 5-Methylthio-D-ribose. 5'-Methylthioadenosine + H2O <=> Adenine + 5-Methylthio-D-ribose (R01401, EC 3.2.2.9). Catalysed by adenosylhomocysteine nucleosidase: A284_05725.
* 5'-Methylthioadenosine <=> S-Methyl-5-thio-D-ribose 1-phosphate. 5'-Methylthioadenosine + Orthophosphate <=> Adenine + S-Methyl-5-thio-D-ribose 1-phosphate (R01402, EC 2.4.2.28). Catalysed by purine-nucleoside/S-methyl-5'-thioadenosine phosphorylase / adenosine deaminase: A284_07680.
* Sirohydrochlorin <=> Cobalt-sirohydrochlorin. Sirohydrochlorin + Cobalt ion <=> Cobalt-sirohydrochlorin + 2 H+ (R05807, EC 4.99.1.3). Catalysed by sirohydrochlorin cobaltochelatase: A284_02430.
* 3-(Imidazol-4-yl)-2-oxopropyl phosphate <=> L-Histidinol phosphate. L-Histidinol phosphate + 2-Oxoglutarate <=> 3-(Imidazol-4-yl)-2-oxopropyl phosphate + L-Glutamate (R03243, EC 2.6.1.9). Catalysed by histidinol-phosphate aminotransferase: A284_09695.
* Hydroxypyruvate <=> D-Glycerate. D-Glycerate + NAD+ <=> Hydroxypyruvate + NADH + H+ (R01388, EC 1.1.1.26). Catalysed by glyoxylate reductase: A284_09095.
* D-Glycerate <=> 2-Phospho-D-glycerate. D-Glycerate + ATP <=> 2-Phospho-D-glycerate + ADP (R08572, EC 2.7.1.165). Catalysed by glycerate 2-kinase: A284_02335, A284_09600.
* 2-Phosphoglycolate <=> Glycolate. 2-Phosphoglycolate + H2O <=> Glycolate + Orthophosphate (R01334, EC 3.1.3.18). Catalysed by phosphoglycolate phosphatase: A284_00640, A284_10435, A284_10525.
* Uridine <=> alpha-D-Ribose 1-phosphate. Uridine + Orthophosphate <=> Uracil + alpha-D-Ribose 1-phosphate (R01876, EC 2.4.2.2). Catalysed by pyrimidine-nucleoside phosphorylase: A284_03780.
* 2-Methoxy-6-all-trans-polyprenyl-1,4-benzoquinol <=> 5-Methoxy-2-methyl-3-(all-trans-polyprenyl)benzene-1,4-diol. S-Adenosyl-L-methionine + 2-Methoxy-6-all-trans-polyprenyl-1,4-benzoquinol <=> S-Adenosyl-L-homocysteine + 5-Methoxy-2-methyl-3-(all-trans-polyprenyl)benzene-1,4-diol (R09737, EC 2.1.1.201). Catalysed by demethylmenaquinone methyltransferase / 2-methoxy-6-polyprenyl-1,4-benzoquinol methylase: ubiE.
* beta-D-Glucuronoside <=> D-Glucuronate. H2O + beta-D-Glucuronoside <=> D-Glucuronate + Alcohol (R01478, EC 3.2.1.31). Catalysed by beta-glucuronidase: A284_11475.
* D-Xylulose <=> D-Xylulose 5-phosphate. ATP + D-Xylulose <=> ADP + D-Xylulose 5-phosphate (R01639, EC 2.7.1.17). Catalysed by xylulokinase: A284_01840.
* (GlcA)2 (GlcNAc)1 (S)1 <=> (GlcA)1 (GlcNAc)1 (S)1. G13040 + H2O <=> G09660 + D-Glucuronate (R07818, EC 3.2.1.31). Catalysed by beta-glucuronidase: A284_11475.
* (3S)-3-Hydroxyadipyl-CoA <=> 3-Oxoadipyl-CoA. (3S)-3-Hydroxyadipyl-CoA + NAD+ <=> 3-Oxoadipyl-CoA + NADH + H+ (R06941, EC 1.1.1.157). Catalysed by 3-hydroxybutyryl-CoA dehydrogenase: A284_00590.
* Nicotinate D-ribonucleotide <=> Deamino-NAD+. ATP + Nicotinate D-ribonucleotide <=> Diphosphate + Deamino-NAD+ (R03005, EC 2.7.7.18). Catalysed by nicotinate-nucleotide adenylyltransferase: A284_05750.
* Deamino-NAD+ <=> NAD+. ATP + Deamino-NAD+ + Ammonia <=> AMP + Diphosphate + NAD+ (R00189, EC 6.3.1.5). Catalysed by NAD+ synthase: nadE (A284_04440).
* L-Leucine <=> 4-Methyl-2-oxopentanoate. L-Leucine + 2-Oxoglutarate <=> 4-Methyl-2-oxopentanoate + L-Glutamate (R01090, EC 2.6.1.42). Catalysed by branched-chain amino acid aminotransferase: A284_10530.
* 4-Methyl-2-oxopentanoate + Thiamin diphosphate <=> 3-Methyl-1-hydroxybutyl-ThPP + CO2 (R07601, EC 1.2.4.4). Catalysed by 2-oxoisovalerate dehydrogenase E1 component subunit alpha: A284_06145; 2-oxoisovalerate dehydrogenase E1 component subunit beta: A284_06150.
* 3-Methyl-1-hydroxybutyl-ThPP + Enzyme N6-(lipoyl)lysine <=> [Dihydrolipoyllysine-residue (2-methylpropanoyl)transferase] S-(3-methylbutanoyl)dihydrolipoyllysine + Thiamin diphosphate (R07602, EC 1.2.4.4). Catalysed by 2-oxoisovalerate dehydrogenase E1 component subunit alpha: A284_06145; 2-oxoisovalerate dehydrogenase E1 component subunit beta: A284_06150.
* [Dihydrolipoyllysine-residue (2-methylpropanoyl)transferase] S-(3-methylbutanoyl)dihydrolipoyllysine <=> 3-Methylbutanoyl-CoA + Enzyme N6-(dihydrolipoyl)lysine. 3-Methylbutanoyl-CoA + Enzyme N6-(dihydrolipoyl)lysine <=> CoA + [Dihydrolipoyllysine-residue (2-methylpropanoyl)transferase] S-(3-methylbutanoyl)dihydrolipoyllysine (R04097, EC 2.3.1.168). Catalysed by 2-oxoisovalerate dehydrogenase E2 component (dihydrolipoyl transacylase): A284_06155.
* D-Fructose 6-phosphate <=> D-Mannose 6-phosphate. D-Mannose 6-phosphate <=> D-Fructose 6-phosphate (R00772, EC 5.3.1.8). Catalysed by mannose-6-phosphate isomerase: A284_03745.
* 4-(Cytidine 5'-diphospho)-2-C-methyl-D-erythritol <=> 2-Phospho-4-(cytidine 5'-diphospho)-2-C-methyl-D-erythritol. 4-(Cytidine 5'-diphospho)-2-C-methyl-D-erythritol + ATP <=> 2-Phospho-4-(cytidine 5'-diphospho)-2-C-methyl-D-erythritol + ADP (R05634, EC 2.7.1.148). Catalysed by 4-diphosphocytidyl-2-C-methyl-D-erythritol kinase: ipk (A284_10875).
* Anthraniloyl-CoA <=> 2-Methylquinolin-4-ol. Anthraniloyl-CoA + 2 Malonyl-CoA <=> 2-Methylquinolin-4-ol + 3 CO2 + 3 CoA (R12049, EC 2.3.1.-). Catalysed by acyl carrier protein: acpP (A284_07455).
* Indoleglycerol phosphate <=> Indole. Indoleglycerol phosphate <=> Indole + D-Glyceraldehyde 3-phosphate (R02340, EC 4.2.1.20). Catalysed by tryptophan synthase alpha chain: trpA; tryptophan synthase beta chain: A284_06775.
* Acetate <=> Acetyl-CoA. ATP + Acetate + CoA <=> AMP + Diphosphate + Acetyl-CoA (R00235, EC 6.2.1.1). Catalysed by acetyl-CoA synthetase: A284_01405, A284_05115.
* 5,10-Methylenetetrahydrofolate <=> 5-Methyltetrahydrofolate. 5-Methyltetrahydrofolate + NAD+ <=> 5,10-Methylenetetrahydrofolate + NADH + H+ (R07168, EC 1.5.1.54). Catalysed by methionine synthase / methylenetetrahydrofolate reductase (NADH): A284_11430.
* Thiamin monophosphate <=> Thiamine. Thiamin monophosphate + H2O <=> Thiamine + Orthophosphate (R02135, EC 3.1.3.1, 3.1.3.100). Catalysed by alkaline phosphatase: A284_00870; ribosome biogenesis GTPase / thiamine phosphate phosphatase: A284_07510.
* Thiamine <=> Thiamin diphosphate. ATP + Thiamine <=> AMP + Thiamin diphosphate (R00619, EC 2.7.6.2). Catalysed by thiamine pyrophosphokinase: A284_07500.
* 2-trans,6-trans-Farnesal <=> Farnesoic acid. 2-trans,6-trans-Farnesal + NAD+ + H2O <=> Farnesoic acid + NADH + H+ (R08146, EC 1.2.1.3). Catalysed by aldehyde dehydrogenase (NAD+): A284_01890, A284_03855.
* Dethiobiotin <=> Biotin. Dethiobiotin + Sulfur donor + 2 S-Adenosyl-L-methionine + 2 e- + 2 H+ <=> Biotin + 2 L-Methionine + 2 5'-Deoxyadenosine (R01078, EC 2.8.1.6). Catalysed by biotin synthase: A284_09000.
* L-Threonine <=> 2-Oxobutanoate. L-Threonine <=> 2-Oxobutanoate + Ammonia (R00996, EC 4.3.1.19). Catalysed by threonine dehydratase: A284_04135.
* 7,8-Dihydroneopterin 3'-triphosphate <=> 6-Pyruvoyltetrahydropterin. 7,8-Dihydroneopterin 3'-triphosphate <=> 6-Pyruvoyltetrahydropterin + Triphosphate (R04286, EC 4.2.3.12). Catalysed by 6-pyruvoyltetrahydropterin/6-carboxytetrahydropterin synthase: A284_09770.
* Ammonia <=> L-Glutamine. ATP + L-Glutamate + Ammonia <=> ADP + Orthophosphate + L-Glutamine (R00253, EC 6.3.1.2). Catalysed by glutamine synthetase: A284_07075.
* (2R)-3-Sulfolactate <=> 3-Sulfopyruvate. (2R)-3-Sulfolactate + NAD+ <=> 3-Sulfopyruvate + NADH + H+ (R07136, EC 1.1.1.37). Catalysed by malate dehydrogenase: A284_09860.
* L-Arginine <=> L-Ornithine + Urea. L-Arginine + H2O <=> L-Ornithine + Urea (R00551, EC 3.5.3.1). Catalysed by arginase: A284_03670.
* O-Phospho-L-homoserine <=> L-Threonine. O-Phospho-L-homoserine + H2O <=> L-Threonine + Orthophosphate (R01466, EC 4.2.3.1). Catalysed by threonine synthase: A284_06985.
* D-Galacturonate <=> D-Tagaturonate (R01983, EC 5.3.1.12). Catalysed by glucuronate isomerase: A284_11490.
* Acetoacetate <=> (R)-3-Hydroxybutanoate. (R)-3-Hydroxybutanoate + NAD+ <=> Acetoacetate + NADH + H+ (R01361, EC 1.1.1.30). Catalysed by 3-hydroxybutyrate dehydrogenase: A284_02570.
* L-Serine <=> Pyruvate. L-Serine <=> Pyruvate + Ammonia (R00220, EC 4.3.1.17, 4.3.1.19). Catalysed by L-serine dehydratase: A284_01850, A284_01855; threonine dehydratase: A284_04135.
* 3-Aminopropanal <=> beta-Alanine. 3-Aminopropanal + NAD+ + H2O <=> beta-Alanine + NADH + H+ (R00904, EC 1.2.1.3). Catalysed by aldehyde dehydrogenase (NAD+): A284_01890, A284_03855.
* Decaprenol phosphate + UDP-N-acetyl-D-glucosamine <=> GlcNAc-pyrophosphoryldecaprenol. UDP-N-acetyl-D-glucosamine + Decaprenol phosphate <=> UMP + GlcNAc-pyrophosphoryldecaprenol (R12075, EC 2.7.8.35). Catalysed by UDP-GlcNAc:undecaprenyl-phosphate/decaprenyl-phosphate GlcNAc-1-phosphate transferase: A284_09575.
* 1D-myo-Inositol 3-phosphate <=> myo-Inositol. 1D-myo-Inositol 3-phosphate + H2O <=> myo-Inositol + Orthophosphate (R01187, EC 3.1.3.25). Catalysed by myo-inositol-1(or 4)-monophosphatase: A284_02990, A284_08295.
* N4-Acetylaminobutanal <=> 4-Acetamidobutanoate. N4-Acetylaminobutanal + NAD+ + H2O <=> 4-Acetamidobutanoate + NADH + H+ (R05050, EC 1.2.1.3). Catalysed by aldehyde dehydrogenase (NAD+): A284_01890, A284_03855.
* 1-Acyl-sn-glycerol 3-phosphate <=> Phosphatidate. Phosphatidate + CoA <=> 1-Acyl-sn-glycerol 3-phosphate + Acyl-CoA (R02241, EC 2.3.1.51). Catalysed by 1-acyl-sn-glycerol-3-phosphate acyltransferase: A284_05150.
* [Lipoyl-carrier protein E2]-N6-octanoyl-L-lysine <=> Enzyme N6-(dihydrolipoyl)lysine. [Lipoyl-carrier protein E2]-N6-octanoyl-L-lysine + [Fe-S] cluster scaffold protein carrying a [4Fe-4S]2+ cluster + 2 S-Adenosyl-L-methionine + 2 Reduced [2Fe-2S] ferredoxin + 8 H+ <=> Enzyme N6-(dihydrolipoyl)lysine + [Fe-S] cluster scaffold protein + 2 Hydrogen sulfide + 4 Fe2+ + 2 L-Methionine + 2 5'-Deoxyadenosine + 2 Oxidized [2Fe-2S] ferredoxin (R12423, EC 2.8.1.8). Catalysed by lipoyl synthase: A284_09120.
* 2,5-Dioxopentanoate <=> 2-Oxoglutarate. 2,5-Dioxopentanoate + NADP+ + H2O <=> 2-Oxoglutarate + NADPH + H+ (R00264, EC 1.2.1.3). Catalysed by aldehyde dehydrogenase (NAD+): A284_01890, A284_03855.
* 3-Phospho-D-glycerate <=> 3-Phosphonooxypyruvate. 3-Phospho-D-glycerate + NAD+ <=> 3-Phosphonooxypyruvate + NADH + H+ (R01513, EC 1.1.1.95). Catalysed by D-3-phosphoglycerate dehydrogenase / 2-oxoglutarate reductase: A284_05180.
* 4-Aminobutanoate <=> Succinate semialdehyde. 4-Aminobutanoate + 2-Oxoglutarate <=> Succinate semialdehyde + L-Glutamate (R01648, EC 2.6.1.19). Catalysed by 4-aminobutyrate aminotransferase: A284_01480.
* Phosphatidate <=> CDP-diacylglycerol. CTP + Phosphatidate <=> Diphosphate + CDP-diacylglycerol (R01799, EC 2.7.7.41). Catalysed by phosphatidate cytidylyltransferase: A284_07315.
* L-Arogenate <=> L-Phenylalanine. L-Arogenate <=> L-Phenylalanine + H2O + CO2 (R00691, EC 4.2.1.51). Catalysed by prephenate dehydratase: A284_04425.
* L-Glutamate 5-semialdehyde <=> L-Glutamate. L-Glutamate 5-semialdehyde + NADP+ + H2O <=> L-Glutamate + NADPH + H+ (R13148, EC 1.2.1.88). Catalysed by 1-pyrroline-5-carboxylate dehydrogenase: A284_01700.
* Nitrate <=> Nitrite. Nitrate + Hydroquinone <=> Nitrite + Quinone + H2O (R09497, EC 1.7.5.1). Catalysed by nitrate reductase / nitrite oxidoreductase, alpha subunit: narZ; nitrate reductase / nitrite oxidoreductase, beta subunit: narY; nitrate reductase gamma subunit: A284_02470.
* D-Glucose 1-phosphate <=> D-Glucose 6-phosphate (R08639, EC 5.4.2.2). Catalysed by phosphoglucomutase: A284_02050.
* UDP-N-acetyl-alpha-D-glucosamine <=> UDP-N-acetyl-D-mannosamine (R00420, EC 5.1.3.14). Catalysed by UDP-N-acetylglucosamine 2-epimerase (non-hydrolysing): A284_03910.
* D-Ribose 5-phosphate <=> 5-Phospho-alpha-D-ribose 1-diphosphate. ATP + D-Ribose 5-phosphate <=> AMP + 5-Phospho-alpha-D-ribose 1-diphosphate (R01049, EC 2.7.6.1). Catalysed by ribose-phosphate pyrophosphokinase: A284_10850.
* D-Ribose 5-phosphate + D-Glyceraldehyde 3-phosphate + L-Glutamine <=> Pyridoxal phosphate. D-Ribose 5-phosphate + D-Glyceraldehyde 3-phosphate + L-Glutamine <=> Pyridoxal phosphate + L-Glutamate + 3 H2O + Orthophosphate (R10089, EC 4.3.3.6). Catalysed by pyridoxal 5'-phosphate synthase pdxS subunit: A284_10755; pyridoxal 5'-phosphate synthase pdxT subunit: A284_10750.
* 2-Oxoadipate <=> Glutaryl-CoA. 2-Oxoadipate + CoA + NAD+ <=> Glutaryl-CoA + CO2 + NADH + H+ (R01933, EC 1.2.1.-). Catalysed by dihydrolipoyl dehydrogenase: A284_02065, A284_06140, A284_08350; 2-oxoglutarate dehydrogenase E2 component (dihydrolipoamide succinyltransferase): A284_06575.
* Presqualene diphosphate <=> 4,4'-Diapophytoene. Presqualene diphosphate <=> 4,4'-Diapophytoene + Diphosphate (R09793, EC 2.5.1.96). Catalysed by 4,4'-diapophytoene synthase: A284_01655.
* 4,4'-Diapophytoene <=> 4,4'-Diaponeurosporene. 4,4'-Diapophytoene + 3 FAD <=> 4,4'-Diaponeurosporene + 3 FADH2 (R07653, EC 1.3.8.2). Catalysed by 4,4'-diapophytoene desaturase: A284_01660.
* Malonyl-[acyl-carrier protein] + Hexadecanoyl-[acp] <=> 3-Oxostearoyl-[acp]. Hexadecanoyl-[acp] + Malonyl-[acyl-carrier protein] <=> 3-Oxostearoyl-[acp] + Acyl-carrier protein + CO2 (R07762, EC 2.3.1.179). Catalysed by 3-oxoacyl-[acyl-carrier-protein] synthase II: A284_08830.
* 3-Oxostearoyl-[acp] <=> (3R)-3-Hydroxyoctadecanoyl-[acyl-carrier protein]. 3-Oxostearoyl-[acp] + NADPH + H+ <=> (3R)-3-Hydroxyoctadecanoyl-[acyl-carrier protein] + NADP+ (R07763, EC 1.1.1.100). Catalysed by 3-oxoacyl-[acyl-carrier protein] reductase: A284_07220, A284_07460.
* (3R)-3-Hydroxyoctadecanoyl-[acyl-carrier protein] <=> (2E)-Octadecenoyl-[acp]. (3R)-3-Hydroxyoctadecanoyl-[acyl-carrier protein] <=> (2E)-Octadecenoyl-[acp] + H2O (R07764, EC 2.3.1.-, 4.2.1.-). Catalysed by 3-hydroxyacyl-[acyl-carrier-protein] dehydratase: fabZ.
* (2E)-Octadecenoyl-[acp] <=> Octadecanoyl-[acyl-carrier protein]. (2E)-Octadecenoyl-[acp] + NADH + H+ <=> Octadecanoyl-[acyl-carrier protein] + NAD+ (R07765, EC 1.3.1.9). Catalysed by enoyl-[acyl-carrier protein] reductase I: A284_08720.
* Octanoic acid <=> [Lipoyl-carrier protein E2]-N6-octanoyl-L-lysine. ATP + Octanoic acid + Lipoyl-carrier protein E2 <=> [Lipoyl-carrier protein E2]-N6-octanoyl-L-lysine + AMP + Diphosphate (R12429, EC 6.3.1.20). Catalysed by lipoate---protein ligase: A284_08640.
* CoA <=> Acyl-carrier protein. CoA + Apo-[acyl-carrier protein] <=> Adenosine 3',5'-bisphosphate + Acyl-carrier protein (R01625, EC 2.7.8.7). Catalysed by holo-[acyl-carrier protein] synthase: acpS (A284_04085).
* Acetoacetyl-CoA <=> (S)-3-Hydroxybutanoyl-CoA. (S)-3-Hydroxybutanoyl-CoA + NADP+ <=> Acetoacetyl-CoA + NADPH + H+ (R01976, EC 1.1.1.157). Catalysed by 3-hydroxybutyryl-CoA dehydrogenase: A284_00590.
* 3-Oxopropanoate <=> beta-Alanine. beta-Alanine + 2-Oxoglutarate <=> 3-Oxopropanoate + L-Glutamate (R00908, EC 2.6.1.19). Catalysed by 4-aminobutyrate aminotransferase: A284_01480.
* Propanoyl-CoA <=> Propanoyl phosphate. Propanoyl-CoA + Orthophosphate <=> Propanoyl phosphate + CoA (R00921, EC 2.3.1.8). Catalysed by phosphate acetyltransferase: eutD.
* Propanoyl-CoA <=> Enzyme N6-(S-propyldihydrolipoyl)lysine. Propanoyl-CoA + Enzyme N6-(dihydrolipoyl)lysine <=> CoA + Enzyme N6-(S-propyldihydrolipoyl)lysine (R10998, EC 2.3.1.168). Catalysed by 2-oxoisovalerate dehydrogenase E2 component (dihydrolipoyl transacylase): A284_06155.
* L-Glutamate <=> L-Glutamine. L-Glutamine + H2O <=> L-Glutamate + Ammonia (R00256, EC 3.5.1.2, 6.3.5.5). Catalysed by carbamoyl-phosphate synthase large subunit: carB; carbamoyl-phosphate synthase small subunit: A284_07600; phosphoribosylformylglycinamidine synthase subunit PurQ / glutaminase: A284_08485.
* 2-Oxoglutaramate <=> 2-Oxoglutarate. 2-Oxoglutaramate + H2O <=> 2-Oxoglutarate + Ammonia (R00269, EC 3.5.1.3). Catalysed by omega-amidase: A284_04280.
* L-Glutamate <=> D-Glutamate (R00260, EC 5.1.1.3). Catalysed by glutamate racemase: A284_08120.
* 2-Oxoglutarate <=> L-Glutamate. 2 L-Glutamate + NADP+ <=> L-Glutamine + 2-Oxoglutarate + NADPH + H+ (R00114, EC 1.4.1.13). Catalysed by glutamate synthase (NADPH) large chain: A284_10995; glutamate synthase (NADPH) small chain: gltD.
* L-Glutamate <=> (S)-1-Pyrroline-5-carboxylate. (S)-1-Pyrroline-5-carboxylate + NAD+ + 2 H2O <=> L-Glutamate + NADH + H+ (R00707, EC 1.2.1.88). Catalysed by 1-pyrroline-5-carboxylate dehydrogenase: A284_01700.
* 2-Oxoglutarate <=> L-Glutamate. L-Glutamate + NAD+ + H2O <=> 2-Oxoglutarate + Ammonia + NADH + H+ (R00243, EC 1.4.1.2). Catalysed by glutamate dehydrogenase: A284_08935.
* L-erythro-4-Hydroxyglutamate <=> L-1-Pyrroline-3-hydroxy-5-carboxylate. L-1-Pyrroline-3-hydroxy-5-carboxylate + NAD+ + 2 H2O <=> L-erythro-4-Hydroxyglutamate + NADH + H+ (R04444, EC 1.2.1.88). Catalysed by 1-pyrroline-5-carboxylate dehydrogenase: A284_01700.
* L-erythro-4-Hydroxyglutamate <=> L-1-Pyrroline-3-hydroxy-5-carboxylate. L-1-Pyrroline-3-hydroxy-5-carboxylate + NADP+ + 2 H2O <=> L-erythro-4-Hydroxyglutamate + NADPH + H+ (R04445, EC 1.2.1.88). Catalysed by 1-pyrroline-5-carboxylate dehydrogenase: A284_01700.
* L-erythro-4-Hydroxyglutamate <=> L-4-Hydroxyglutamate semialdehyde. L-erythro-4-Hydroxyglutamate + NADH + H+ <=> L-4-Hydroxyglutamate semialdehyde + NAD+ + H2O (R05051, EC 1.2.1.88). Catalysed by 1-pyrroline-5-carboxylate dehydrogenase: A284_01700.
* (4R)-4-Hydroxy-2-oxoglutarate <=> L-erythro-4-Hydroxyglutamate. D-Aspartate + (4R)-4-Hydroxy-2-oxoglutarate <=> Oxaloacetate + L-erythro-4-Hydroxyglutamate (R05053, EC 2.6.1.21). Catalysed by D-alanine transaminase: A284_05030.
* Glycolaldehyde <=> Glycolate. Glycolaldehyde + NAD+ + H2O <=> Glycolate + NADH + H+ (R01333, EC 1.2.1.21). Catalysed by lactaldehyde dehydrogenase / glycolaldehyde dehydrogenase: A284_01935.
* Pyridoxine <=> Pyridoxine phosphate. ATP + Pyridoxine <=> ADP + Pyridoxine phosphate (R01909, EC 2.7.1.35). Catalysed by pyridoxine kinase: A284_10410.
* Glycine <=> L-2-Amino-3-oxobutanoic acid. Acetyl-CoA + Glycine <=> CoA + L-2-Amino-3-oxobutanoic acid (R00371, EC 2.3.1.29). Catalysed by glycine C-acetyltransferase: A284_10590.
* Glycine <=> L-Threonine. L-Threonine <=> Glycine + Acetaldehyde (R00751, EC 4.1.2.48). Catalysed by threonine aldolase: A284_07055.
* Ammonia <=> Carbamoyl phosphate. ATP + Ammonia + HCO3- <=> ADP + Carbamoyl phosphate + H2O (R00150, EC 2.7.2.2). Catalysed by carbamate kinase: A284_00600.
* Acetate <=> Acetyl adenylate. ATP + Acetate <=> Diphosphate + Acetyl adenylate (R00316, EC 6.2.1.1). Catalysed by acetyl-CoA synthetase: A284_01405, A284_05115.
* Acetyl adenylate <=> Acetyl-CoA. Acetyl adenylate + CoA <=> AMP + Acetyl-CoA (R00236, EC 6.2.1.1). Catalysed by acetyl-CoA synthetase: A284_01405, A284_05115.
* Acetaldehyde <=> Acetate. Acetaldehyde + NAD+ + H2O <=> Acetate + NADH + H+ (R00710, EC 1.2.1.3). Catalysed by aldehyde dehydrogenase (NAD+): A284_01890, A284_03855.
* (R)-Lactate <=> Methylglyoxal. (R)-Lactate <=> Methylglyoxal + H2O (R09796, EC 4.2.1.130). Catalysed by D-lactate dehydratase / protein deglycase: A284_11100.
* Methylglyoxal <=> Pyruvate. Methylglyoxal + NAD+ + H2O <=> Pyruvate + NADH + H+ (R00203, EC 1.2.1.22). Catalysed by lactaldehyde dehydrogenase / glycolaldehyde dehydrogenase: A284_01935.
* Pyruvate <=> Acetyl phosphate. Pyruvate + Orthophosphate + Oxygen <=> Acetyl phosphate + Hydrogen peroxide + CO2 (R00207, EC 1.2.3.3). Catalysed by pyruvate oxidase: A284_01765.
* Acetyl phosphate <=> Acetate. Acetyl phosphate + H2O <=> Acetate + Orthophosphate (R00317, EC 3.6.1.7). Catalysed by acylphosphatase: A284_06630.
* Pyruvate <=> Acetyl-CoA. Acetyl-CoA + Formate <=> CoA + Pyruvate (R00212, EC 2.3.1.54). Catalysed by formate C-acetyltransferase: A284_00780.
* Pyruvate <=> (S)-Lactate. (S)-Lactate + NAD+ <=> Pyruvate + NADH + H+ (R00703, EC 1.1.1.27). Catalysed by L-lactate dehydrogenase: A284_01500.
* Pyruvate <=> (R)-Lactate. (R)-Lactate + NAD+ <=> Pyruvate + NADH + H+ (R00704, EC 1.1.1.28). Catalysed by D-lactate dehydrogenase: A284_01670, A284_01880.
* Pyruvate <=> L-Cysteine. L-Cysteine + H2O <=> Hydrogen sulfide + Pyruvate + Ammonia (R00782, EC 4.4.1.1, 4.4.1.13). Catalysed by cysteine-S-conjugate beta-lyase: A284_11425; cystathionine gamma-lyase / homocysteine desulfhydrase: A284_11085.
* L-Cystine <=> Thiocysteine. L-Cystine + H2O <=> Pyruvate + Ammonia + Thiocysteine (R02408, EC 4.4.1.1, 4.4.1.13). Catalysed by cysteine-S-conjugate beta-lyase: A284_11425; cystathionine gamma-lyase / homocysteine desulfhydrase: A284_11085.
* Pyruvate <=> D-Alanine. D-Alanine + 2-Oxoglutarate <=> Pyruvate + D-Glutamate (R01148, EC 2.6.1.21). Catalysed by D-alanine transaminase: A284_05030.
* D-Alanine <=> D-Alanyl-D-alanine. ATP + 2 D-Alanine <=> ADP + Orthophosphate + D-Alanyl-D-alanine (R01150, EC 6.3.2.4). Catalysed by D-alanine-D-alanine ligase: ddl (A284_04055).
* D-Alanine <=> O-D-Alanyl-poly(ribitol phosphate). ATP + D-Alanine + Poly(ribitol phosphate) <=> AMP + Diphosphate + O-D-Alanyl-poly(ribitol phosphate) (R02718, EC 6.1.1.13). Catalysed by D-alanine--poly(phosphoribitol) ligase subunit 1: A284_09080; D-alanine--poly(phosphoribitol) ligase subunit 2: A284_09070.
* Pyruvate <=> D-Alanine. D-Amino acid + Pyruvate <=> 2-Oxo acid + D-Alanine (R01344, EC 2.6.1.21). Catalysed by D-alanine transaminase: A284_05030.
* L-Cysteine + [Enzyme]-cysteine <=> [Enzyme]-S-sulfanylcysteine. [Enzyme]-cysteine + L-Cysteine <=> [Enzyme]-S-sulfanylcysteine + L-Alanine (R07460, EC 2.8.1.7). Catalysed by cysteine desulfurase: A284_05215, A284_05630.
* Phosphoenolpyruvate <=> Pyruvate. Nucleoside triphosphate + Pyruvate <=> NDP + Phosphoenolpyruvate (R02320, EC 2.7.1.40). Catalysed by pyruvate kinase: A284_05305.
* Glyoxylate <=> Glycolate. Glycolate + NAD+ <=> Glyoxylate + NADH + H+ (R00717, EC 1.1.1.26). Catalysed by glyoxylate reductase: A284_09095.
* 2-Oxoglutarate <=> Succinyl-CoA. 2-Oxoglutarate + CoA + NAD+ <=> Succinyl-CoA + CO2 + NADH + H+ (R08549, EC 1.2.1.105). Catalysed by 2-oxoglutarate dehydrogenase E1 component: sucA; dihydrolipoyl dehydrogenase: A284_02065, A284_06140, A284_08350; 2-oxoglutarate dehydrogenase E2 component (dihydrolipoamide succinyltransferase): A284_06575.
* D-Glutamate <=> D-Glutamine. D-Glutamine + H2O <=> D-Glutamate + Ammonia (R01579, EC 3.5.1.2). Catalysed by phosphoribosylformylglycinamidine synthase subunit PurQ / glutaminase: A284_08485.
* 2-Hydroxy-6-oxoocta-2,4,7-trienoate <=> 3-Vinylcatechol. 3-Vinylcatechol + Oxygen <=> 2-Hydroxy-6-oxoocta-2,4,7-trienoate (R05404, EC 1.13.11.2). Catalysed by catechol 2,3-dioxygenase: A284_01915, A284_07645.
* (S)-Methylmalonate semialdehyde <=> Methylmalonate. (S)-Methylmalonate semialdehyde + NAD+ + H2O <=> Methylmalonate + NADH + H+ (R03869, EC 1.2.1.3). Catalysed by aldehyde dehydrogenase (NAD+): A284_01890, A284_03855.
* 2-Methylpropanoyl-CoA <=> [Dihydrolipoyllysine-residue (2-methylpropanoyl)transferase] S-(2-methylpropanoyl)dihydrolipoyllysine. 2-Methylpropanoyl-CoA + Enzyme N6-(dihydrolipoyl)lysine <=> CoA + [Dihydrolipoyllysine-residue (2-methylpropanoyl)transferase] S-(2-methylpropanoyl)dihydrolipoyllysine (R02662, EC 2.3.1.168). Catalysed by 2-oxoisovalerate dehydrogenase E2 component (dihydrolipoyl transacylase): A284_06155.
* D-Phenylalanine <=> Phenylpyruvate. D-Phenylalanine + 2-Oxoglutarate <=> Phenylpyruvate + D-Glutamate (R01582, EC 2.6.1.21). Catalysed by D-alanine transaminase: A284_05030.
* Itaconate <=> Itaconyl-CoA. ATP + Itaconate + CoA <=> ADP + Orthophosphate + Itaconyl-CoA (R02404, EC 6.2.1.5). Catalysed by succinyl-CoA synthetase alpha subunit: A284_07380; succinyl-CoA synthetase beta subunit: sucC.
* D-Ribulose 5-phosphate <=> D-Ribitol 5-phosphate. D-Ribitol 5-phosphate + NADP+ <=> D-Ribulose 5-phosphate + NADPH + H+ (R01525, EC 1.1.1.405). Catalysed by ribitol-5-phosphate 2-dehydrogenase (NADP+): A284_10560.
* D-Ribulose 5-phosphate <=> D-Ribulose. ATP + D-Ribulose <=> ADP + D-Ribulose 5-phosphate (R01526, EC 2.7.1.16). Catalysed by L-ribulokinase: A284_02815, A284_10555.
* GTP <=> Guanosine 3'-diphosphate 5'-triphosphate. ATP + GTP <=> AMP + Guanosine 3'-diphosphate 5'-triphosphate (R00429, EC 2.7.6.5). Catalysed by GTP diphosphokinase / guanosine-3',5'-bis(diphosphate) 3'-diphosphatase: A284_05575; GTP pyrophosphokinase: A284_02005, A284_08745.
* Guanosine 3'-diphosphate 5'-triphosphate <=> Guanosine 3',5'-bis(diphosphate). Guanosine 3'-diphosphate 5'-triphosphate + H2O <=> Guanosine 3',5'-bis(diphosphate) + Orthophosphate (R03409, EC 3.6.1.11, 3.6.1.40). Catalysed by exopolyphosphatase / guanosine-5'-triphosphate,3'-diphosphate pyrophosphatase: A284_02120.
* Guanosine 3',5'-bis(diphosphate) <=> GDP. Guanosine 3',5'-bis(diphosphate) + H2O <=> GDP + Diphosphate (R00336, EC 3.1.7.2). Catalysed by GTP diphosphokinase / guanosine-3',5'-bis(diphosphate) 3'-diphosphatase: A284_05575.
* GDP <=> GTP. GTP + Pyruvate <=> GDP + Phosphoenolpyruvate (R00430, EC 2.7.1.40). Catalysed by pyruvate kinase: A284_05305.
* Guanine <=> GMP. GMP + Diphosphate <=> Guanine + 5-Phospho-alpha-D-ribose 1-diphosphate (R01229, EC 2.4.2.22, 2.4.2.8). Catalysed by hypoxanthine phosphoribosyltransferase: A284_10800; xanthine phosphoribosyltransferase: A284_11190.
* Xanthine <=> Xanthosine 5'-phosphate. Xanthosine 5'-phosphate + Diphosphate <=> Xanthine + 5-Phospho-alpha-D-ribose 1-diphosphate (R02142, EC 2.4.2.22, 2.4.2.8). Catalysed by hypoxanthine phosphoribosyltransferase: A284_10800; xanthine phosphoribosyltransferase: A284_11190.
